bin28_SPAdes_re-assembly_contigs.fa_assembly.RAST.mdl (vicru93/Community-scale-metabolic-modelling-in-AD): Lysine biosynthesis
Organism: an organism or community that the file does not name
13 reactions and 12 genes.
The model file names no subsystems; reactions are grouped by the subsystem or pathway that their identifiers have in BiGG, VMH, KEGG or MetaCyc, so a group may be only a fragment of its pathway.

- Pyruvate + L-Aspartate4-semialdehyde → H2O + H+ + (2S,4S)-4-Hydroxy-2,3,4,5-tetrahydrodipicolinate in the cytosol. L-aspartate-4-semialdehyde hydro-lyase [adding pyruvate and cyclizing; (2S,4S)-4-hydroxy-2,3,4,5-tetrahydrodipicolinate-forming] (EC 4.3.3.7), encoded by bin28_SPAdes_re-assembly_contigs.fa_assembly.RAST.CDS.2253 and bin28_SPAdes_re-assembly_contigs.fa_assembly.RAST.CDS.2253_mRNA.
- H2O + NADP + tetrahydrodipicolinate ⇌ NADPH + H+ + (2S,4S)-4-Hydroxy-2,3,4,5-tetrahydrodipicolinate in the cytosol. 2,3,4,5-tetrahydrodipicolinate:NADP+ 4-oxidoreductase, encoded by bin28_SPAdes_re-assembly_contigs.fa_assembly.RAST.CDS.450_mRNA and bin28_SPAdes_re-assembly_contigs.fa_assembly.RAST.CDS.450.
- H2O + NAD + tetrahydrodipicolinate ⇌ NADH + H+ + (2S,4S)-4-Hydroxy-2,3,4,5-tetrahydrodipicolinate in the cytosol. 2,3,4,5-tetrahydrodipicolinate:NAD+ 4-oxidoreductase (EC 1.17.1.8), encoded by bin28_SPAdes_re-assembly_contigs.fa_assembly.RAST.CDS.450_mRNA and bin28_SPAdes_re-assembly_contigs.fa_assembly.RAST.CDS.450.
- L-2-Amino-6-oxopimelate → H2O + H+ + tetrahydrodipicolinate in the cytosol. rxn03012 (EC 3.5.99.-), no gene assigned.
- H2O + Succinyl-CoA + tetrahydrodipicolinate → CoA + N-Succinyl-L-2-amino-6-oxopimelate in the cytosol. Succinyl-CoA:2,3,4,5-tetrahydropyridine-2,6-dicarboxylate N-succinyltransferase (EC 2.3.1.117), encoded by bin28_SPAdes_re-assembly_contigs.fa_assembly.RAST.CDS.1308_mRNA and bin28_SPAdes_re-assembly_contigs.fa_assembly.RAST.CDS.1308.
- NADP + tetrahydrodipicolinate ⇌ NADPH + H+ + Dihydrodipicolinate in the cytosol. 2,3,4,5-Tetrahydrodipicolinate:NADP+ oxidoreductase (EC 1.3.1.26), encoded by bin28_SPAdes_re-assembly_contigs.fa_assembly.RAST.CDS.450_mRNA and bin28_SPAdes_re-assembly_contigs.fa_assembly.RAST.CDS.450.
- H2O + Acetyl-CoA + tetrahydrodipicolinate → CoA + L-2-Acetamido-6-oxopimelate in the cytosol. Acetyl-CoA:L-2,3,4,5-tetrahydrodipicolinate N2-acetyltransferase (EC 2.3.1.89), no gene assigned.
- L-2-Acetamido-6-oxopimelate + L-Glutamate → 2-Oxoglutarate + N-acetyl-LL-2,6-diaminopimelate in the cytosol. Acetyl-L,L-diaminopimelate aminotransferase (EC 2.6.1.-), no gene assigned.
- H2O + N-acetyl-LL-2,6-diaminopimelate ⇌ Acetate + LL-2,6-Diaminopimelate in the cytosol. N6-Acetyl-LL-2,6-diaminoheptanedioate amidohydrolase (EC 3.5.1.47), encoded by bin28_SPAdes_re-assembly_contigs.fa_assembly.RAST.CDS.266_mRNA and bin28_SPAdes_re-assembly_contigs.fa_assembly.RAST.CDS.266.
- LL-2,6-Diaminopimelate ⇌ meso-2,6-Diaminopimelate in the cytosol. LL-2,6-Diaminoheptanedioate 2-epimerase (EC 5.1.1.7), encoded by bin28_SPAdes_re-assembly_contigs.fa_assembly.RAST.CDS.265 and bin28_SPAdes_re-assembly_contigs.fa_assembly.RAST.CDS.265_mRNA.
- ATP + meso-2,6-Diaminopimelate + UDP-N-acetylmuramoyl-L-alanyl-D-glutamate → ADP + Phosphate + H+ + UDP-N-acetylmuramoyl-L-alanyl-D-gamma-glutamyl-meso-2-6-diaminopimelate in the cytosol. UDP-N-acetylmuramoyl-L-alanyl-D-glutamate:(L)-meso-2,6-diaminoheptanedioate gamma-ligase (ADP-forming) (EC 6.3.2.13), no gene assigned.
- ATP + Ala-Ala + UDP-N-acetylmuramoyl-L-alanyl-D-gamma-glutamyl-meso-2-6-diaminopimelate → ADP + Phosphate + H+ + UDP-N-acetylmuramoyl-L-alanyl-D-glutamyl-6-carboxy-L-lysyl-D-alanyl- D-alanine in the cytosol. UDP-N-acetylmuramoyl-L-alanyl-D-glutamyl-meso-2,6-diaminoheptanedioate:D-alanyl-D-alanine ligase(ADP-forming) (EC 6.3.2.15, 6.3.2.10), encoded by bin28_SPAdes_re-assembly_contigs.fa_assembly.RAST.CDS.2435_mRNA and bin28_SPAdes_re-assembly_contigs.fa_assembly.RAST.CDS.2435.
- H+ + meso-2,6-Diaminopimelate → CO2 + L-Lysine in the cytosol. meso-2,6-diaminoheptanedioate carboxy-lyase (L-lysine-forming) (EC 4.1.1.20), no gene assigned.

Genes: bin28_SPAdes_re-assembly_contigs.fa_assembly.RAST.CDS.265, bin28_SPAdes_re-assembly_contigs.fa_assembly.RAST.CDS.265_mRNA, bin28_SPAdes_re-assembly_contigs.fa_assembly.RAST.CDS.266_mRNA, bin28_SPAdes_re-assembly_contigs.fa_assembly.RAST.CDS.266, bin28_SPAdes_re-assembly_contigs.fa_assembly.RAST.CDS.2435_mRNA, bin28_SPAdes_re-assembly_contigs.fa_assembly.RAST.CDS.2435, bin28_SPAdes_re-assembly_contigs.fa_assembly.RAST.CDS.1308_mRNA, bin28_SPAdes_re-assembly_contigs.fa_assembly.RAST.CDS.1308, bin28_SPAdes_re-assembly_contigs.fa_assembly.RAST.CDS.450_mRNA, bin28_SPAdes_re-assembly_contigs.fa_assembly.RAST.CDS.450, bin28_SPAdes_re-assembly_contigs.fa_assembly.RAST.CDS.2253, bin28_SPAdes_re-assembly_contigs.fa_assembly.RAST.CDS.2253_mRNA